Methane metabolism in Bacteroides uniformis CL03T12C37
Subsystem of 997890.6 (emmamglass/PATHGENN), a genome-scale metabolic model of Bacteroides uniformis CL03T12C37. It holds 8 reactions and 15 genes.
The model file names no subsystems; reactions are grouped by the subsystem or pathway that their identifiers have in BiGG, VMH, KEGG or MetaCyc, so a group may be only a fragment of its pathway.
Identifiers like ddh:Desde_3263 are KEGG genes, often of other species, which seem to stand in for this genome's matching genes.

- CO2 + Reducedferredoxin + 3 H+ <-> H2O + CO + Oxidizedferredoxin in the cytosol. carbon-monoxide,water:ferredoxin oxidoreductase (EC 1.2.7.4), encoded by ddh:Desde_3263 or mka:MK0084.
- Glycerone-phosphate + Glyceraldehyde3-phosphate <-> D-fructose-1,6-bisphosphate in the cytosol. Fructose-Bisphosphate Aldolase, Putative (EC 4.1.2.13), encoded by bun:Bun01g_20850 or bth:BT_1106.
- ATP + D-fructose-6-phosphate <-> D-fructose-1,6-bisphosphate + ADP + H+ in the cytosol. Phosphofructokinase (EC 2.7.1.11), encoded by bun:Bun01g_37660 or bth:BT_1102 or bun:Bun01g_09680.
- H2O + D-fructose-1,6-bisphosphate <-> Phosphate + D-fructose-6-phosphate in the cytosol. Fructose-1,6-Bisphosphatase, Putative / D-Fructose-1,6-Bisphosphate 1-Phosphohydrolase, Putative / Fbpase, Putative (EC 3.1.3.11), encoded by bun:Bun01g_23310.
- S-Formylglutathione + H2O <-> GSH + Formate + H+ in the cytosol. S-FORMYLGLUTATHIONE-HYDROLASE-RXN (EC 3.1.2.12), encoded by pgi:PG_0425 or srd:SD10_06820.
- NADP + Formate -> NADPH + CO2 in the cytosol. Formate dehydrogenase (NADP+) (EC 1.17.1.10, 1.2.1.43), encoded by daf:Desaf_1699.
- L-Serine + H4MPT <-> 5,10-Methylenetetrahydromethanopterin + H2O + Glycine in the cytosol. 5,10-methylenetetrahydromethanopterin:glycine hydroxymethyltransferase (EC 2.1.2.-, 2.1.2.1), encoded by bun:Bun01g_27000 or aji:C0Z10_10315.
- Coenzyme F420 + H+ + H2 <-> Reduced coenzyme F420 in the cytosol. Hydrogen:Coenzyme F420 Oxidoreductase (EC 1.12.98.1), encoded by ffo:FFONT_0644 or mwo:MWSIV6_0735.

Genes: ddh:Desde_3263, mka:MK0084, bun:Bun01g_37660, bth:BT_1102, bun:Bun01g_09680, daf:Desaf_1699, bun:Bun01g_20850, bth:BT_1106, pgi:PG_0425, srd:SD10_06820, bun:Bun01g_27000, aji:C0Z10_10315, ffo:FFONT_0644, mwo:MWSIV6_0735, bun:Bun01g_23310